Automatically generated from KEGG database (eljungqvist/eciGEL): Drug metabolism - other enzymes
Organism: an organism or community that the file does not name
12 reactions and 8 genes.

- H2O + 5'-Deoxy-5-fluorocytidine => Ammonia + 5'-Deoxy-5-fluorouridine in the cytosol. 5'-deoxy-5-fluorocytidine aminohydrolase (EC 3.5.4.5), encoded by IB49_04245. Included by getKEGGModelForOrganism (using HMMs)
- Orthophosphate + 5'-Deoxy-5-fluorouridine <=> 5-FU + 5-Deoxyribose-1-phosphate in the cytosol. 5'-deoxy-5-fluorouridine:phosphate deoxy-alpha-D-ribosyltransferase (EC 2.4.2.4), encoded by IB49_03360. Included by getKEGGModelForOrganism (using HMMs)
- 2-Deoxy-D-ribose 1-phosphate + 5-FU <=> Orthophosphate + 5-Fluorodeoxyuridine in the cytosol. 5-fluorodeoxyuridine:phosphate deoxy-alpha-D-ribosyltransferase (EC 2.4.2.4), encoded by IB49_03360. Included by getKEGGModelForOrganism (using HMMs)
- ATP + 5-Fluorodeoxyuridine => ADP + H+ + 5-Fluorodeoxyuridine monophosphate in the cytosol. ATP:5-fluorodeoxyuridine 5'-phosphotransferase (EC 2.7.1.21), encoded by IB49_09450. Included by getKEGGModelForOrganism (using HMMs)
- ATP + 5-Fluorouridine <=> ADP + 5-Fluorouridine monophosphate in the cytosol. ATP:5-fluorouridine 5'-phosphotransferase (EC 2.7.1.48), encoded by IB49_04610. Included by getKEGGModelForOrganism (using HMMs)
- 5-Phospho-alpha-D-ribose 1-diphosphate + 6-Mercaptopurine <=> Diphosphate + 6-Thioinosine-5'-monophosphate in the cytosol. 6-thioinosine 5'-monophosphate:diphosphate phospho-D-ribosyltransferase (EC 2.4.2.8), encoded by IB49_10525. Included by getKEGGModelForOrganism (using HMMs)
- H2O + NAD+ + 6-Thioinosine-5'-monophosphate <=> NADH + H+ + 6-Thioxanthine 5'-monophosphate in the cytosol. 6-thioinosine 5'-monophosphate:NAD+ oxidoreductase (EC 1.1.1.205), encoded by IB49_10215. Included by getKEGGModelForOrganism (using HMMs)
- H2O + ATP + L-Glutamine + 6-Thioxanthine 5'-monophosphate <=> Diphosphate + AMP + L-Glutamate + 6-Thioguanosine monophosphate in the cytosol. 6-thioxanthine 5'-monophosphate:L-glutamine amido-ligase (AMP-forming) (EC 6.3.5.2), encoded by IB49_11635. Included by getKEGGModelForOrganism (using HMMs)
- 3 H+ + 5-Phospho-alpha-D-ribose 1-diphosphate + Thioguanine <=> Diphosphate + 6-Thioguanosine monophosphate in the cytosol. 6-thioguanosine monophosphate:diphosphate phospho-D-ribosyltransferase (EC 2.4.2.8), encoded by IB49_10525. Included by getKEGGModelForOrganism (using HMMs)
- 5-Phospho-alpha-D-ribose 1-diphosphate + 6-Methylmercaptopurine <=> Diphosphate + 6-Methylthiopurine 5'-monophosphate ribonucleotide in the cytosol. 6-methylthiopurine 5'-monophosphate ribonucleotide:diphosphate phospho-D-ribosyltransferase (EC 2.4.2.8), encoded by IB49_10525. Included by getKEGGModelForOrganism (using HMMs)
- ATP + 5-Fluorouridine diphosphate => ADP + 5-Fluorouridine triphosphate in the cytosol. ATP:5-fluorouridine-diphosphate phosphotransferase (EC 2.7.4.6), encoded by IB49_02820. Included by getKEGGModelForOrganism (using HMMs)
- ATP + 5-Fluorodeoxyuridine diphosphate => ADP + 5-Fluorodeoxyuridine triphosphate in the cytosol. ATP:5-fluorodeoxyuridine-diphosphate phosphotransferase (EC 2.7.4.6), encoded by IB49_02820. Included by getKEGGModelForOrganism (using HMMs)